One subsystem of 1134454.3 (emmamglass/PATHGENN), a genome-scale metabolic model of Cutibacterium acnes HL096PA1: 13 reactions and 15 genes.
The model file names no subsystems; reactions are grouped by the subsystem or pathway that their identifiers have in BiGG, VMH, KEGG or MetaCyc, so a group may be only a fragment of its pathway.
Gene identifiers with a prefix, such as rha:RHA1_ro06665, appear to be sequence matches in KEGG and can belong to other species.

1. Aminodeoxychorismate Synthase, EC 2.6.1.85
   L-Glutamine + Chorismate <=> ADC + L-Glutamate  (cytosol)
   Genes: rha:RHA1_ro06665 or pac:PPA1976 or rsa:RSal33209_1025

2. 7,8-dihydrofolate synthetase, EC 6.3.2.12, 6.3.2.17
   ATP + L-Glutamate + Dihydropteroate => Dihydrofolate + ADP + Phosphate + H+  (cytosol)
   Genes: pak:HMPREF0675_3886

3. Aminodeoxychorismate Lyase, EC 4.1.3.38
   ADC => ABEE + Pyruvate + H+  (cytosol)
   Genes: pak:HMPREF0675_5336

4. (2-amino-4-hydroxy-7,8-dihydropteridin-6-yl)methyl-diphosphate:4-aminobenzoate 2-amino-4-hydroxydihydropteridine-6-methenyltransferase, EC 2.5.1.15
   ABEE + 2-Amino-4-hydroxy-6-hydroxymethyl-7-8-dihydropteridinediphosphate => Dihydropteroate + PPi  (cytosol)
   Genes: pac:PPA0271

5. 2-Amino-4-hydroxy-6-hydroxymethyl-7,8-dihydropteridine:4-, EC 2.5.1.15
   ABEE + 6-hydroxymethyl dihydropterin <=> H2O + Dihydropteroate  (cytosol)
   Genes: pac:PPA0271

6. Gtp 8,9-Hydrolase, EC 3.5.4.16
   H2O + GTP => Formamidopyrimidine nucleoside triphosphate + H+  (cytosol)
   Genes: lte:JMUB4039_1986 or pac:PPA0261

7. Formamidopyrimidine Nucleoside Triphosphate Amidohydrolase, EC 3.5.4.16
   H2O + Formamidopyrimidine nucleoside triphosphate <=> 2,5-Diaminopyrimidine nucleoside triphosphate + Formate + H+  (cytosol)
   Genes: lte:JMUB4039_1986 or pac:PPA0261

8. 2,5-Diaminopyrimidine Nucleoside Triphosphate Mutase, EC 3.5.4.16
   2,5-Diaminopyrimidine nucleoside triphosphate <=> 2,5-Diamino-6-(5'-triphosphoryl-3',4'-trihydroxy-2'-oxopentyl)- amino-4-oxopyrimidine  (cytosol)
   Genes: lte:JMUB4039_1986 or pac:PPA0261

9. 2-Amino-4-Hydroxy-6-(Erythro-1,2,3-Trihydroxypropyl) Dihydropteridine Triphosphate Hydrolase, EC 3.5.4.16
   2,5-Diamino-6-(5'-triphosphoryl-3',4'-trihydroxy-2'-oxopentyl)- amino-4-oxopyrimidine => 7,8-Dihydroneopterin 3'-triphosphate + H2O  (cytosol)
   Genes: lte:JMUB4039_1986 or pac:PPA0261

10. 2-Amino-4-Hydroxy-6-(Erythro-1,2,3-Trihydroxypropyl) Dihydropteridine Triphosphate Phosphohydrolase (Alkaline Optimum), EC 3.1.3.1
   3 H2O + 7,8-Dihydroneopterin 3'-triphosphate => 3 Phosphate + 2 H+ + Dihydroneopterin  (cytosol)
   Genes: llm:llmg_1854

11. Dihydroneopterin Aldolase, EC 4.1.2.25
   Dihydroneopterin <=> Glycolaldehyde + 6-hydroxymethyl dihydropterin  (cytosol)
   Genes: xya:ET471_03330 or pac:PPA0272

12. 2-amino-4-hydroxy-6-hydroxymethyldihydropteridine diphosphokinase, EC 2.7.6.3
   6-hydroxymethyl dihydropterin + ATP <=> 2-Amino-4-hydroxy-6-hydroxymethyl-7-8-dihydropteridinediphosphate + AMP + 2 H+  (cytosol)
   Genes: xya:ET471_03330 or pac:PPA0273

13. Molybdenum Cofactor Biosynthesis Protein 1, EC 4.1.99.18
   H2O + GTP => 8-amino-2,12,12-trihydroxy-4,4a,5a,6,9,10,11,11a,12,12a-decahydro-[1,3,2]dioxaphosphinino[4',5':5,6]pyrano[3,2-g]pteridine 2-oxide + PPi + H+  (cytosol)
   Genes: cte:CT1333 or kpf:IX53_07180 or pak:HMPREF0675_3550

Genes: rha:RHA1_ro06665, pac:PPA1976, rsa:RSal33209_1025, lte:JMUB4039_1986, pac:PPA0261, xya:ET471_03330, pac:PPA0273, pac:PPA0272, cte:CT1333, kpf:IX53_07180, pak:HMPREF0675_3550, llm:llmg_1854, pak:HMPREF0675_5336, pac:PPA0271, pak:HMPREF0675_3886

Subsystem: Folate biosynthesis